# Metabolic pathways - Kluyvera cryocrescens (part 5 of 10)
KEGG pathway kcy01100
Organism: Kluyvera cryocrescens (Prokaryotes > Bacteria > Enterobacteria > Kluyvera)
Derived from the reference map by orthology, which does not show that the pathway is active here.

Lipoic acid biosynthesis, plants and bacteria, octanoyl-ACP => dihydrolipoyl-E2/H (module M00881, complete in this genome)
4. [Glycine cleavage system H]-N6-octanoyl-L-lysine <=> Dihydrolipoylprotein. [Glycine cleavage system H]-N6-octanoyl-L-lysine + [Fe-S] cluster scaffold protein carrying a [4Fe-4S]2+ cluster + 2 S-Adenosyl-L-methionine + 2 Reduced [2Fe-2S] ferredoxin + 8 H+ <=> Dihydrolipoylprotein + [Fe-S] cluster scaffold protein + 2 Hydrogen sulfide + 4 Fe2+ + 2 L-Methionine + 2 5'-Deoxyadenosine + 2 Oxidized [2Fe-2S] ferredoxin (R12424, EC 2.8.1.8). Catalysed by lipoyl synthase: lipA.

Thiamine salvage pathway, HMP/HET => TMP (module M00899, complete in this genome)
1. 5-(2-Hydroxyethyl)-4-methylthiazole <=> 4-Methyl-5-(2-phosphooxyethyl)thiazole. ATP + 5-(2-Hydroxyethyl)-4-methylthiazole <=> ADP + 4-Methyl-5-(2-phosphooxyethyl)thiazole (R04448, EC 2.7.1.50). Catalysed by hydroxyethylthiazole kinase: thiM (RIN60_08000).
2. New starting compound: 4-Amino-5-hydroxymethyl-2-methylpyrimidine <=> 4-Amino-2-methyl-5-(phosphooxymethyl)pyrimidine. ATP + 4-Amino-5-hydroxymethyl-2-methylpyrimidine <=> ADP + 4-Amino-2-methyl-5-(phosphooxymethyl)pyrimidine (R03471, EC 2.7.1.49). Catalysed by hydroxymethylpyrimidine/phosphomethylpyrimidine kinase: thiD.
3. 4-Amino-2-methyl-5-(phosphooxymethyl)pyrimidine <=> 4-Amino-5-hydroxymethyl-2-methylpyrimidine diphosphate. Reaction R04509 (thiD), as in step 7 of module M00127.
4. 4-Amino-5-hydroxymethyl-2-methylpyrimidine diphosphate + 4-Methyl-5-(2-phosphooxyethyl)thiazole <=> Thiamin monophosphate. 4-Amino-5-hydroxymethyl-2-methylpyrimidine diphosphate + 4-Methyl-5-(2-phosphooxyethyl)thiazole <=> Diphosphate + Thiamin monophosphate (R03223, EC 2.5.1.3). Catalysed by thiamine-phosphate pyrophosphorylase: thiE.

dTDP-D-Fuc4NAc biosynthesis, Glc-1P => dTDP-D-Fuc4NAc (module M01025, complete in this genome)
1. D-Glucose 1-phosphate <=> dTDP-glucose. dTTP + D-Glucose 1-phosphate <=> Diphosphate + dTDP-glucose (R02328, EC 2.7.7.24). Catalysed by glucose-1-phosphate thymidylyltransferase: rfbA (RIN60_21835).
2. dTDP-glucose <=> dTDP-4-oxo-6-deoxy-D-glucose. dTDP-glucose <=> dTDP-4-oxo-6-deoxy-D-glucose + H2O (R06513, EC 4.2.1.46). Catalysed by dTDP-glucose 4,6-dehydratase: rffG (RIN60_21840).
3. dTDP-4-oxo-6-deoxy-D-glucose <=> dTDP-4-amino-4,6-dideoxy-D-galactose. dTDP-4-amino-4,6-dideoxy-D-galactose + 2-Oxoglutarate <=> dTDP-4-oxo-6-deoxy-D-glucose + L-Glutamate (R04438, EC 2.6.1.59). Catalysed by dTDP-4-amino-4,6-dideoxygalactose transaminase: rffA (RIN60_21825).
4. dTDP-4-amino-4,6-dideoxy-D-galactose <=> dTDP-4-acetamido-4,6-dideoxy-alpha-D-galactose. Acetyl-CoA + dTDP-4-amino-4,6-dideoxy-D-galactose <=> CoA + dTDP-4-acetamido-4,6-dideoxy-alpha-D-galactose (R10142, EC 2.3.1.210). Catalysed by dTDP-4-amino-4,6-dideoxy-D-galactose acyltransferase: rffC (RIN60_21830).

Serine biosynthesis, glycerate-3P => serine (module M00020, complete in this genome)
1. 3-Phospho-D-glycerate <=> 3-Phosphonooxypyruvate. 3-Phospho-D-glycerate + NAD+ <=> 3-Phosphonooxypyruvate + NADH + H+ (R01513, EC 1.1.1.95). Catalysed by D-3-phosphoglycerate dehydrogenase / 2-oxoglutarate reductase: serA (RIN60_03960).
2. 3-Phosphonooxypyruvate <=> O-Phospho-L-serine. O-Phospho-L-serine + 2-Oxoglutarate <=> 3-Phosphonooxypyruvate + L-Glutamate (R04173, EC 2.6.1.52). Catalysed by phosphoserine aminotransferase: serC.
3. O-Phospho-L-serine <=> L-Serine. O-Phospho-L-serine + H2O <=> L-Serine + Orthophosphate (R00582, EC 3.1.3.3). Catalysed by phosphoserine phosphatase: serB (RIN60_19535).

Phenylalanine biosynthesis, chorismate => phenylpyruvate => phenylalanine (module M00024, complete in this genome)
1. Chorismate <=> Prephenate (R01715, EC 5.4.99.5). Catalysed by chorismate mutase / prephenate dehydratase: pheA (RIN60_05590); chorismate mutase / prephenate dehydrogenase: tyrA (RIN60_05580).
2. Prephenate <=> Phenylpyruvate. Prephenate <=> Phenylpyruvate + H2O + CO2 (R01373, EC 4.2.1.51). Catalysed by chorismate mutase / prephenate dehydratase: pheA.
3. Phenylpyruvate <=> L-Phenylalanine. L-Phenylalanine + 2-Oxoglutarate <=> Phenylpyruvate + L-Glutamate (R00694, EC 2.6.1.1, 2.6.1.57, 2.6.1.9). Catalysed by aspartate aminotransferase: RIN60_15145; histidinol-phosphate aminotransferase: hisC; aromatic-amino-acid transaminase: tyrB (RIN60_21075).

Tyrosine biosynthesis, chorismate => HPP => tyrosine (module M00025, complete in this genome)
1. Chorismate <=> Prephenate. Reaction R01715 (pheA, tyrA), as in step 1 of module M00024.
2. Prephenate <=> 3-(4-Hydroxyphenyl)pyruvate. Prephenate + NAD+ <=> 3-(4-Hydroxyphenyl)pyruvate + CO2 + NADH + H+ (R01728, EC 1.3.1.12). Catalysed by chorismate mutase / prephenate dehydrogenase: tyrA.
3. 3-(4-Hydroxyphenyl)pyruvate <=> L-Tyrosine. L-Tyrosine + 2-Oxoglutarate <=> 3-(4-Hydroxyphenyl)pyruvate + L-Glutamate (R00734, EC 2.6.1.1, 2.6.1.57, 2.6.1.9). Catalysed by aspartate aminotransferase: RIN60_15145; histidinol-phosphate aminotransferase: hisC; aromatic-amino-acid transaminase: tyrB.

Proline biosynthesis, glutamate => proline (module M00015, complete in this genome)
1. L-Glutamate <=> L-Glutamyl 5-phosphate. ATP + L-Glutamate <=> ADP + L-Glutamyl 5-phosphate (R00239, EC 2.7.2.11). Catalysed by glutamate 5-kinase: proB (RIN60_18235).
2. L-Glutamyl 5-phosphate <=> L-Glutamate 5-semialdehyde. L-Glutamate 5-semialdehyde + Orthophosphate + NADP+ <=> L-Glutamyl 5-phosphate + NADPH + H+ (R03313, EC 1.2.1.41). Catalysed by glutamate-5-semialdehyde dehydrogenase: proA (RIN60_18230).
3. L-Glutamate 5-semialdehyde <=> (S)-1-Pyrroline-5-carboxylate. L-Glutamate 5-semialdehyde <=> (S)-1-Pyrroline-5-carboxylate + H2O (R03314). Non-enzymatic.
4. (S)-1-Pyrroline-5-carboxylate <=> L-Proline. L-Proline + NADP+ <=> (S)-1-Pyrroline-5-carboxylate + NADPH + H+ (R01251, EC 1.5.1.2). Catalysed by pyrroline-5-carboxylate reductase: proC (RIN60_17795).

Assimilatory nitrate reduction, nitrate => ammonia (module M00531, complete in this genome)
1. Nitrate <=> Nitrite. Nitrite + Acceptor + H2O <=> Nitrate + Reduced acceptor (R00798, EC 1.7.99.-). Catalysed by nitrate reductase / nitrite oxidoreductase, alpha subunit: RIN60_09970, RIN60_11565; nitrate reductase / nitrite oxidoreductase, beta subunit: narH (RIN60_09975), narH (RIN60_11570); assimilatory nitrate reductase catalytic subunit: RIN60_09945; nitrate reductase gamma subunit: narI (RIN60_09985), narI (RIN60_11580).
2. Nitrite <=> Ammonia. Ammonia + 3 NAD+ + 2 H2O <=> Nitrite + 3 NADH + 3 H+ (R00787, EC 1.7.1.15, 1.7.1.4). Catalysed by nitrite reductase [NAD(P)H]: nirB (RIN60_09940); nitrite reductase (NADH) large subunit: nirB (RIN60_01880); nitrite reductase (NADH) small subunit: nirD (RIN60_01875). Alternatively: Ammonia + 3 NADP+ + 2 H2O <=> Nitrite + 3 NADPH + 3 H+ (R00789, EC 1.7.1.4). Catalysed by nitrite reductase [NAD(P)H]: nirB.

Phosphatidylethanolamine (PE) biosynthesis, PA => PS => PE (module M00093, complete in this genome)
1. Phosphatidate <=> CDP-diacylglycerol. CTP + Phosphatidate <=> Diphosphate + CDP-diacylglycerol (R01799, EC 2.7.7.41). Catalysed by phosphatidate cytidylyltransferase: cdsA (RIN60_18550).
2. CDP-diacylglycerol <=> Phosphatidylserine. CDP-diacylglycerol + L-Serine <=> CMP + Phosphatidylserine (R01800, EC 2.7.8.8). Catalysed by CDP-diacylglycerol---serine O-phosphatidyltransferase: pssA (RIN60_05655).
3. Phosphatidylserine <=> Phosphatidylethanolamine. Phosphatidylserine <=> Phosphatidylethanolamine + CO2 (R02055, EC 4.1.1.65). Catalysed by phosphatidylserine decarboxylase: asd (RIN60_20505).

Arginine biosynthesis, ornithine => arginine (module M00844, complete in this genome)
1. Carbamoyl phosphate + L-Ornithine <=> L-Citrulline. Carbamoyl phosphate + L-Ornithine <=> Orthophosphate + L-Citrulline (R01398, EC 2.1.3.3). Catalysed by ornithine carbamoyltransferase: argF (RIN60_20050).
2. L-Citrulline + L-Aspartate <=> N-(L-Arginino)succinate. ATP + L-Citrulline + L-Aspartate <=> AMP + Diphosphate + N-(L-Arginino)succinate (R01954, EC 6.3.4.5). Catalysed by argininosuccinate synthase: argG (RIN60_02750).
3. N-(L-Arginino)succinate <=> L-Arginine + Fumarate. N-(L-Arginino)succinate <=> Fumarate + L-Arginine (R01086, EC 4.3.2.1). Catalysed by argininosuccinate lyase: argH (RIN60_22095).

GDP-Man biosynthesis, Fru-6P => GDP-Man (module M01000, complete in this genome)
1. D-Fructose 6-phosphate <=> D-Mannose 6-phosphate. D-Mannose 6-phosphate <=> D-Fructose 6-phosphate (R00772, EC 5.3.1.8). Catalysed by mannose-6-phosphate isomerase: manA (RIN60_12160).
2. D-Mannose 6-phosphate <=> D-Mannose 1-phosphate (R01818, EC 5.4.2.8). Catalysed by phosphomannomutase: RIN60_03160, cpsG (RIN60_08230), cpsG (RIN60_08290).
3. D-Mannose 1-phosphate <=> GDP-mannose. GTP + D-Mannose 1-phosphate <=> Diphosphate + GDP-mannose (R00885, EC 2.7.7.13). Catalysed by mannose-1-phosphate guanylyltransferase: cpsB (RIN60_08225), RIN60_08285.

Cysteine biosynthesis, serine => cysteine (module M00021, complete in this genome)
1. L-Serine <=> O-Acetyl-L-serine. L-Serine + Acetyl-CoA <=> O-Acetyl-L-serine + CoA (R00586, EC 2.3.1.30). Catalysed by serine O-acetyltransferase: cysE (RIN60_00905).
2. O-Acetyl-L-serine + Hydrogen sulfide <=> L-Cysteine. O-Acetyl-L-serine + Hydrogen sulfide <=> L-Cysteine + Acetate (R00897, EC 2.5.1.47). Catalysed by cysteine synthase: cysK (RIN60_06730), RIN60_17440.

C10-C20 isoprenoid biosynthesis, bacteria (module M00364, complete in this genome)
1. Dimethylallyl diphosphate + Isopentenyl diphosphate <=> Geranyl diphosphate. Dimethylallyl diphosphate + Isopentenyl diphosphate <=> Diphosphate + Geranyl diphosphate (R01658, EC 2.5.1.1). Catalysed by farnesyl diphosphate synthase: ispA (RIN60_17610).
2. Geranyl diphosphate + Isopentenyl diphosphate <=> trans,trans-Farnesyl diphosphate. Geranyl diphosphate + Isopentenyl diphosphate <=> Diphosphate + trans,trans-Farnesyl diphosphate (R02003, EC 2.5.1.10). Catalysed by farnesyl diphosphate synthase: ispA.
3. trans,trans-Farnesyl diphosphate + Isopentenyl diphosphate <=> Geranylgeranyl diphosphate. Reaction R02061. No gene is listed for this step.

Polyamine biosynthesis, arginine => ornithine => putrescine (module M00134, complete in this genome)
1. L-Arginine <=> L-Ornithine. L-Arginine + H2O <=> L-Ornithine + Urea (R00551, EC 3.5.3.1). Catalysed by arginase: RIN60_11790.
2. L-Ornithine <=> Putrescine. L-Ornithine <=> Putrescine + CO2 (R00670, EC 4.1.1.17). Catalysed by ornithine decarboxylase: RIN60_03625, speF (RIN60_16415).

Glutathione biosynthesis, glutamate => glutathione (module M00118, complete in this genome)
1. L-Glutamate <=> gamma-L-Glutamyl-L-cysteine. ATP + L-Glutamate + L-Cysteine <=> ADP + Orthophosphate + gamma-L-Glutamyl-L-cysteine (R00894, EC 6.3.2.2). Catalysed by glutamate---cysteine ligase: gshA (RIN60_05205).
2. gamma-L-Glutamyl-L-cysteine <=> Glutathione. ATP + gamma-L-Glutamyl-L-cysteine + Glycine <=> ADP + Orthophosphate + Glutathione (R00497, EC 6.3.2.3). Catalysed by glutathione synthase: gshB (RIN60_03775).

Phosphate acetyltransferase-acetate kinase pathway, acetyl-CoA => acetate (module M00579, complete in this genome)
1. Acetyl-CoA <=> Acetyl phosphate. Acetyl-CoA + Orthophosphate <=> CoA + Acetyl phosphate (R00230, EC 2.3.1.8). Catalysed by phosphate acetyltransferase: pta (RIN60_07185); putative phosphotransacetylase: RIN60_14325.
2. Acetyl phosphate <=> Acetate. ATP + Acetate <=> ADP + Acetyl phosphate (R00315, EC 2.7.2.1). Catalysed by acetate kinase: ackA (RIN60_07190).

Glycogen degradation, glycogen => glucose-6P (module M00855, complete in this genome)
1. Starch <=> D-Glucose 1-phosphate. Starch + Orthophosphate <=> Amylose + D-Glucose 1-phosphate (R02111, EC 2.4.1.1). Catalysed by glycogen phosphorylase: glgP (RIN60_01665), malP (RIN60_01700); 4-alpha-glucanotransferase: malQ (RIN60_01705); glycogen debranching enzyme: glgX (RIN60_01650).
2. D-Glucose 1-phosphate <=> D-Glucose 6-phosphate (R08639, EC 5.4.2.2). Catalysed by phosphoglucomutase: pgm (RIN60_16435).

Proline degradation, proline => glutamate (module M00970, complete in this genome)
1. L-Proline <=> (S)-1-Pyrroline-5-carboxylate. L-Proline + Quinone <=> (S)-1-Pyrroline-5-carboxylate + Hydroquinone (R01253, EC 1.5.5.2). Catalysed by RHH-type transcriptional regulator, proline utilization regulon repressor / proline dehydrogenase / delta 1-pyrroline-5-carboxylate dehydrogenase: putA (RIN60_14070).
2. (S)-1-Pyrroline-5-carboxylate <=> L-Glutamate 5-semialdehyde. L-Glutamate 5-semialdehyde <=> (S)-1-Pyrroline-5-carboxylate + H2O (R03314). Non-enzymatic.
3. L-Glutamate 5-semialdehyde <=> L-Glutamate. L-Glutamate 5-semialdehyde + NADP+ + H2O <=> L-Glutamate + NADPH + H+ (R13148, EC 1.2.1.88). Catalysed by RHH-type transcriptional regulator, proline utilization regulon repressor / proline dehydrogenase / delta 1-pyrroline-5-carboxylate dehydrogenase: putA.

GDP-L-Fuc biosynthesis, GDP-Man => GDP-L-Fuc (module M01016, complete in this genome)
1. GDP-mannose <=> GDP-4-dehydro-6-deoxy-D-mannose. GDP-mannose <=> GDP-4-dehydro-6-deoxy-D-mannose + H2O (R00888, EC 4.2.1.47). Catalysed by GDPmannose 4,6-dehydratase: gmd (RIN60_08205).
2. GDP-4-dehydro-6-deoxy-D-mannose <=> GDP-L-fucose. GDP-L-fucose + NADP+ <=> GDP-4-dehydro-6-deoxy-D-mannose + NADPH + H+ (R05692, EC 1.1.1.271). Catalysed by GDP-L-fucose synthase: RIN60_08210.

UDP-ManNAcA biosynthesis, UDP-GlcNAc => UDP-ManNAcA (module M01014, complete in this genome)
1. UDP-N-acetyl-alpha-D-glucosamine <=> UDP-N-acetyl-D-mannosamine (R00420, EC 5.1.3.14). Catalysed by UDP-N-acetylglucosamine 2-epimerase (non-hydrolysing): wecB (RIN60_21850).
2. UDP-N-acetyl-D-mannosamine <=> UDP-N-acetyl-D-mannosaminouronate. UDP-N-acetyl-D-mannosamine + 2 NAD+ + H2O <=> UDP-N-acetyl-D-mannosaminouronate + 2 NADH + 2 H+ (R03317, EC 1.1.1.336). Catalysed by UDP-N-acetyl-D-mannosaminuronic acid dehydrogenase: wecC (RIN60_21845).

Cobalamin biosynthesis, anaerobic, uroporphyrinogen III => sirohydrochlorin => cobyrinate a,c-diamide (module M00924, partly present)
1. Uroporphyrinogen III <=> Precorrin 2. Reaction R03194 (cysG, hemX), as in step 6 of module M00846.
2. Precorrin 2 <=> Sirohydrochlorin. Reaction R03947 (cysG), as in step 7 of module M00846.
3. Sirohydrochlorin <=> Cobalt-sirohydrochlorin. Sirohydrochlorin + Cobalt ion <=> Cobalt-sirohydrochlorin + 2 H+ (R05807, EC 4.99.1.3). Catalysed by sirohydrochlorin cobaltochelatase: RIN60_04535.
4. Cobalt-sirohydrochlorin <=> Cobalt-factor III. Cobalt-sirohydrochlorin + S-Adenosyl-L-methionine <=> Cobalt-factor III + S-Adenosyl-L-homocysteine (R05808, EC 2.1.1.151). Catalysed by precorrin-2/cobalt-factor-2 C20-methyltransferase: RIN60_04540.
5. Cobalt-factor III <=> Cobalt-precorrin 4. S-Adenosyl-L-methionine + Cobalt-factor III + Reduced acceptor <=> S-Adenosyl-L-homocysteine + Cobalt-precorrin 4 + Acceptor (R11580, EC 2.1.1.272). Catalysed by precorrin-3B C17-methyltransferase / cobalt-factor III methyltransferase: RIN60_04525.
6. Cobalt-precorrin 4 <=> Cobalt-precorrin 5A. Cobalt-precorrin 4 + S-Adenosyl-L-methionine <=> Cobalt-precorrin 5A + S-Adenosyl-L-homocysteine (R05810, EC 2.1.1.271). Catalysed by precorrin-4/cobalt-precorrin-4 C11-methyltransferase: RIN60_04515.
7. Cobalt-precorrin 5A <=> Cobalt-precorrin 5B. Cobalt-precorrin 5A + H2O <=> Cobalt-precorrin 5B + Acetaldehyde (R07772, EC 3.7.1.12). Catalysed by cobalt-precorrin 5A hydrolase: cbiG (RIN60_04520).
8. Cobalt-precorrin 5B <=> Cobalt-precorrin 6. Cobalt-precorrin 5B + S-Adenosyl-L-methionine <=> Cobalt-precorrin 6 + S-Adenosyl-L-homocysteine (R07773, EC 2.1.1.195). Catalysed by cobalt-precorrin-5B (C1)-methyltransferase: cbiD (RIN60_04500).
9. Cobalt-precorrin 6 <=> Cobalt-dihydro-precorrin 6. Cobalt-precorrin 6 + NADH + H+ <=> Cobalt-dihydro-precorrin 6 + NAD+ (R05812, EC 1.3.1.106). Catalysed by precorrin-6A/cobalt-precorrin-6A reductase: RIN60_04530.
10. Cobalt-dihydro-precorrin 6 <=> Cobalt-precorrin 7. Cobalt-dihydro-precorrin 6 + S-Adenosyl-L-methionine <=> Cobalt-precorrin 7 + S-Adenosyl-L-homocysteine + CO2 (R07774, EC 2.1.1.196). Catalysed by cobalt-precorrin-6B (C15)-methyltransferase: RIN60_04510.
11. Cobalt-precorrin 7 <=> Cobalt-precorrin 8. Cobalt-precorrin 7 + S-Adenosyl-L-methionine <=> Cobalt-precorrin 8 + S-Adenosyl-L-homocysteine (R07775, EC 2.1.1.289). Catalysed by cobalt-precorrin-7 (C5)-methyltransferase: RIN60_04505.
12. Cobalt-precorrin 8 <=> Cobyrinate (R05814, EC 5.4.99.60). Catalysed by precorrin-8X/cobalt-precorrin-8 methylmutase: RIN60_04495.
13. Cobyrinate <=> Cob(II)yrinate a,c diamide. Cobyrinate + 2 L-Glutamine + 2 ATP + 2 H2O <=> Cob(II)yrinate a,c diamide + 2 L-Glutamate + 2 ADP + 2 Orthophosphate (R05815, EC 6.3.5.11). Catalysed by cobyrinic acid a,c-diamide synthase: RIN60_04485.

Reductive citrate cycle (Arnon-Buchanan cycle) (module M00173, partly present)
1. Acetyl-CoA <=> Pyruvate. Reaction R01196 (nifJ), as in the alternative to steps 1-3 of module M00307. Alternatively: Reaction R10866 (nifJ), as in the alternative to steps 1-3 of module M00307.
2. Pyruvate <=> Phosphoenolpyruvate. ATP + Pyruvate + H2O <=> AMP + Phosphoenolpyruvate + Orthophosphate (R00199, EC 2.7.9.2). Catalysed by pyruvate, water dikinase: ppsA (RIN60_10260).
3. Phosphoenolpyruvate <=> Oxaloacetate. Orthophosphate + Oxaloacetate <=> H2O + Phosphoenolpyruvate + CO2 (R00345, EC 4.1.1.31). Catalysed by phosphoenolpyruvate carboxylase: ppc (RIN60_22115).
4. Oxaloacetate <=> (S)-Malate. Reaction R00342 (mdh), as in step 10 of module M00009.
5. (S)-Malate <=> Fumarate. Reaction R01082 (fumD, fumA, fumC), as in step 9 of module M00009.
6. Fumarate <=> Succinate. Reaction R02164 (sdhA, sdhB, sdhC, sdhD, frdA, RIN60_20525, frdC, frdD), as in step 8 of module M00009. Alternatively: Succinate + NAD+ <=> Fumarate + NADH + H+ (R00402, EC 1.3.1.6). Catalysed by fumarate reductase (NADH): RIN60_08555.
7. Succinate <=> Succinyl-CoA. Reaction R00405 (sucD, sucC), as in step 7 of module M00009.
8. Succinyl-CoA <=> 2-Oxoglutarate. Reaction R01197. No gene is listed for this step.
9. 2-Oxoglutarate <=> Isocitrate. Reaction R00267 (icd), as in step 3 of module M00009.
10. Isocitrate <=> cis-Aconitate. Reaction R01900 (acnB, acnA), as in step 2 of module M00009.
11. cis-Aconitate <=> Citrate. Reaction R01325 (acnB, acnA), as in step 2 of module M00009.
12. Citrate <=> (3S)-Citryl-CoA. Reaction R01322. No gene is listed for this step.
13. (3S)-Citryl-CoA <=> Oxaloacetate + Acetyl-CoA. Reaction R00354. No gene is listed for this step.

Reductive pentose phosphate cycle (Calvin cycle) (module M00165, partly present)
1. CO2 + D-Ribulose 1,5-bisphosphate <=> 3-Phospho-D-glycerate. Reaction R00024. No gene is listed for this step.
2. 3-Phospho-D-glycerate <=> 3-Phospho-D-glyceroyl phosphate. Reaction R01512 (pgk), as in step 7 of module M00001.
3. 3-Phospho-D-glyceroyl phosphate <=> D-Glyceraldehyde 3-phosphate. Reaction R01061 (gap, gapA), as in step 6 of module M00001.
4. D-Glyceraldehyde 3-phosphate <=> Glycerone phosphate. Reaction R01015 (tpiA), as in step 5 of module M00001.
5. D-Glyceraldehyde 3-phosphate + Glycerone phosphate <=> D-Fructose 1,6-bisphosphate. Reaction R01068 (fbaA, fbaB), as in step 4 of module M00001.
6. D-Fructose 1,6-bisphosphate <=> D-Fructose 6-phosphate. Reaction R00762 (glpX, fbp), as in step 8 of module M00003.
7. D-Fructose 6-phosphate + D-Glyceraldehyde 3-phosphate <=> D-Erythrose 4-phosphate + D-Xylulose 5-phosphate. Reaction R01067 (tkt), as in step 8 of module M00004.
8. D-Erythrose 4-phosphate + Glycerone phosphate <=> Sedoheptulose 1,7-bisphosphate. Sedoheptulose 1,7-bisphosphate <=> Glycerone phosphate + D-Erythrose 4-phosphate (R01829, EC 4.1.2.13). Catalysed by fructose-bisphosphate aldolase, class II: fbaA; fructose-bisphosphate aldolase, class I: fbaB.
9. From the product of step 7: D-Erythrose 4-phosphate + D-Fructose 6-phosphate <=> Sedoheptulose 7-phosphate + D-Glyceraldehyde 3-phosphate. Reaction R08575 (tal), as in step 7 of module M00004.
10. From the product of step 8: Sedoheptulose 1,7-bisphosphate <=> Sedoheptulose 7-phosphate. Reaction R01845. No gene is listed for this step.
11. Sedoheptulose 7-phosphate + D-Glyceraldehyde 3-phosphate <=> D-Ribose 5-phosphate + D-Xylulose 5-phosphate. Reaction R01641 (tkt), as in step 6 of module M00004.
12. D-Ribose 5-phosphate <=> D-Ribulose 5-phosphate. Reaction R01056 (rpiA), as in step 5 of module M00004.
13. From the product of step 11: D-Xylulose 5-phosphate <=> D-Ribulose 5-phosphate. Reaction R01529 (rpe, RIN60_11155), as in step 4 of module M00004.
14. D-Ribulose 5-phosphate <=> D-Ribulose 1,5-bisphosphate. ATP + D-Ribulose 5-phosphate <=> ADP + D-Ribulose 1,5-bisphosphate (R01523, EC 2.7.1.19). Catalysed by phosphoribulokinase: RIN60_01920.

Lysine biosynthesis, succinyl-DAP pathway, aspartate => lysine (module M00016, partly present)
1. L-Aspartate <=> 4-Phospho-L-aspartate. Reaction R00480 (lysC, thrA, RIN60_22190), as in step 1 of module M00017.
2. 4-Phospho-L-aspartate <=> L-Aspartate 4-semialdehyde. Reaction R02291 (asd), as in step 2 of module M00017.
3. L-Aspartate 4-semialdehyde <=> (2S,4S)-4-Hydroxy-2,3,4,5-tetrahydrodipicolinate. L-Aspartate 4-semialdehyde + Pyruvate <=> (2S,4S)-4-Hydroxy-2,3,4,5-tetrahydrodipicolinate + H2O (R10147, EC 4.3.3.7). Catalysed by 4-hydroxy-tetrahydrodipicolinate synthase: dapA (RIN60_06545).
4. (2S,4S)-4-Hydroxy-2,3,4,5-tetrahydrodipicolinate <=> 2,3,4,5-Tetrahydrodipicolinate. 2,3,4,5-Tetrahydrodipicolinate + NAD+ + H2O <=> (2S,4S)-4-Hydroxy-2,3,4,5-tetrahydrodipicolinate + NADH + H+ (R04198, EC 1.17.1.8). Catalysed by 4-hydroxy-tetrahydrodipicolinate reductase: dapB (RIN60_19280). Alternatively: 2,3,4,5-Tetrahydrodipicolinate + NADP+ + H2O <=> (2S,4S)-4-Hydroxy-2,3,4,5-tetrahydrodipicolinate + NADPH + H+ (R04199, EC 1.17.1.8). Catalysed by 4-hydroxy-tetrahydrodipicolinate reductase: dapB.
5. 2,3,4,5-Tetrahydrodipicolinate <=> N-Succinyl-2-L-amino-6-oxoheptanedioate. Reaction R04365. No gene is listed for this step.
6. N-Succinyl-2-L-amino-6-oxoheptanedioate <=> N-Succinyl-LL-2,6-diaminoheptanedioate. N-Succinyl-LL-2,6-diaminoheptanedioate + 2-Oxoglutarate <=> N-Succinyl-2-L-amino-6-oxoheptanedioate + L-Glutamate (R04475, EC 2.6.1.17). Catalysed by acetylornithine/N-succinyldiaminopimelate aminotransferase: RIN60_01900.
7. N-Succinyl-LL-2,6-diaminoheptanedioate <=> LL-2,6-Diaminoheptanedioate. N-Succinyl-LL-2,6-diaminoheptanedioate + H2O <=> Succinate + LL-2,6-Diaminoheptanedioate (R02734, EC 3.5.1.18). Catalysed by succinyl-diaminopimelate desuccinylase: dapE (RIN60_06580).
8. LL-2,6-Diaminoheptanedioate <=> meso-2,6-Diaminoheptanedioate (R02735, EC 5.1.1.7). Catalysed by diaminopimelate epimerase: dapF (RIN60_21725).
9. meso-2,6-Diaminoheptanedioate <=> L-Lysine. meso-2,6-Diaminoheptanedioate <=> L-Lysine + CO2 (R00451, EC 4.1.1.20). Catalysed by diaminopimelate decarboxylase: lysA (RIN60_04335).

Menaquinone biosynthesis, chorismate (+ polyprenyl-PP) => menaquinol (module M00116, partly present)
1. Chorismate <=> Isochorismate (R01717, EC 5.4.4.2). Catalysed by isochorismate synthase: entC (RIN60_16825); menaquinone-specific isochorismate synthase: menF (RIN60_07380).
2. Isochorismate <=> 2-Succinyl-5-enolpyruvyl-6-hydroxy-3-cyclohexene-1-carboxylate. Isochorismate + 2-Oxoglutarate <=> 2-Succinyl-5-enolpyruvyl-6-hydroxy-3-cyclohexene-1-carboxylate + CO2 (R08165, EC 2.2.1.9). Catalysed by 2-succinyl-5-enolpyruvyl-6-hydroxy-3-cyclohexene-1-carboxylate synthase: menD (RIN60_07385).
3. 2-Succinyl-5-enolpyruvyl-6-hydroxy-3-cyclohexene-1-carboxylate <=> (1R,6R)-6-Hydroxy-2-succinylcyclohexa-2,4-diene-1-carboxylate. 2-Succinyl-5-enolpyruvyl-6-hydroxy-3-cyclohexene-1-carboxylate <=> (1R,6R)-6-Hydroxy-2-succinylcyclohexa-2,4-diene-1-carboxylate + Pyruvate (R08166, EC 4.2.99.20). Catalysed by 2-succinyl-6-hydroxy-2,4-cyclohexadiene-1-carboxylate synthase: menH (RIN60_07390).
4. (1R,6R)-6-Hydroxy-2-succinylcyclohexa-2,4-diene-1-carboxylate <=> 2-Succinylbenzoate. 2-Succinylbenzoate + H2O <=> (1R,6R)-6-Hydroxy-2-succinylcyclohexa-2,4-diene-1-carboxylate (R04031, EC 4.2.1.113). Catalysed by o-succinylbenzoate synthase: menC (RIN60_07400).
5. 2-Succinylbenzoate <=> 2-Succinylbenzoyl-CoA. ATP + 2-Succinylbenzoate + CoA <=> AMP + Diphosphate + 2-Succinylbenzoyl-CoA (R04030, EC 6.2.1.26). Catalysed by o-succinylbenzoate---CoA ligase: menE (RIN60_07405).
6. 2-Succinylbenzoyl-CoA <=> 1,4-Dihydroxy-2-naphthoyl-CoA. Reaction R07263. No gene is listed for this step.
7. 1,4-Dihydroxy-2-naphthoyl-CoA <=> 1,4-Dihydroxy-2-naphthoate. 1,4-Dihydroxy-2-naphthoyl-CoA + H2O <=> 1,4-Dihydroxy-2-naphthoate + CoA (R07262, EC 3.1.2.28). Catalysed by 1,4-dihydroxy-2-naphthoyl-CoA hydrolase: menI (RIN60_10285).
8. 1,4-Dihydroxy-2-naphthoate + all-trans-Polyprenyl diphosphate <=> Demethylmenaquinol. all-trans-Polyprenyl diphosphate + 1,4-Dihydroxy-2-naphthoate <=> Demethylmenaquinol + Diphosphate + CO2 (R10757, EC 2.5.1.74). Catalysed by 1,4-dihydroxy-2-naphthoate polyprenyltransferase: menA (RIN60_22260).
9. Demethylmenaquinol <=> Menaquinol. Demethylmenaquinol + S-Adenosyl-L-methionine <=> Menaquinol + S-Adenosyl-L-homocysteine (R09736, EC 2.1.1.163). Catalysed by demethylmenaquinone methyltransferase / 2-methoxy-6-polyprenyl-1,4-benzoquinol methylase: ubiE.

Cobalamin biosynthesis, aerobic, uroporphyrinogen III => precorrin 2 => cobyrinate a,c-diamide (module M00925, partly present)
1. Uroporphyrinogen III <=> Precorrin 2. Reaction R03194 (cysG, hemX), as in step 6 of module M00846.
2. Precorrin 2 <=> Precorrin 3A. S-Adenosyl-L-methionine + Precorrin 2 <=> S-Adenosyl-L-homocysteine + Precorrin 3A + H+ (R03948, EC 2.1.1.130). Catalysed by precorrin-2/cobalt-factor-2 C20-methyltransferase: RIN60_04540.
3. Precorrin 3A <=> Precorrin 3B. Reaction R05217. No gene is listed for this step.
4. Precorrin 3B <=> Precorrin 4. S-Adenosyl-L-methionine + Precorrin 3B <=> S-Adenosyl-L-homocysteine + Precorrin 4 (R05180, EC 2.1.1.131). Catalysed by precorrin-3B C17-methyltransferase / cobalt-factor III methyltransferase: RIN60_04525.
5. Precorrin 4 <=> Precorrin 5. S-Adenosyl-L-methionine + Precorrin 4 <=> S-Adenosyl-L-homocysteine + Precorrin 5 (R05181, EC 2.1.1.133). Catalysed by precorrin-4/cobalt-precorrin-4 C11-methyltransferase: RIN60_04515.
6. Precorrin 5 <=> Precorrin 6X. Reaction R05219. No gene is listed for this step.
7. Precorrin 6X <=> Precorrin 6Y. Precorrin 6Y + NADP+ <=> Precorrin 6X + NADPH + H+ (R05150, EC 1.3.1.54). Catalysed by precorrin-6A/cobalt-precorrin-6A reductase: RIN60_04530.
8. Precorrin 6Y <=> Precorrin 8X. Reaction R05149. No gene is listed for this step.
9. Precorrin 8X <=> Hydrogenobyrinate (R05177, EC 5.4.99.61). Catalysed by precorrin-8X/cobalt-precorrin-8 methylmutase: RIN60_04495.
10. Hydrogenobyrinate <=> Hydrogenobyrinate a,c diamide. Hydrogenobyrinate + 2 L-Glutamine + 2 ATP + 2 H2O <=> Hydrogenobyrinate a,c diamide + 2 Orthophosphate + 2 L-Glutamate + 2 ADP (R05224, EC 6.3.5.9). Catalysed by cobyrinic acid a,c-diamide synthase: RIN60_04485.
11. Hydrogenobyrinate a,c diamide <=> Cob(II)yrinate a,c diamide. Reaction R05227. No gene is listed for this step.

Methylcitrate cycle (module M00982, partly present)
1. Oxaloacetate + Propanoyl-CoA <=> 2-Methylcitrate. Reaction R00931. No gene is listed for this step.
2. 2-Methylcitrate <=> 2-Methyl-trans-aconitate. Reaction R11263. No gene is listed for this step.
3. 2-Methyl-trans-aconitate <=> (Z)-But-2-ene-1,2,3-tricarboxylate. Reaction R11264. No gene is listed for this step.
4. (Z)-But-2-ene-1,2,3-tricarboxylate <=> (2S,3R)-3-Hydroxybutane-1,2,3-tricarboxylate. (2S,3R)-3-Hydroxybutane-1,2,3-tricarboxylate <=> (Z)-But-2-ene-1,2,3-tricarboxylate + H2O (R04425, EC 4.2.1.99). Catalysed by aconitate hydratase 2 / 2-methylisocitrate dehydratase: acnB; aconitate hydratase A / 2-methylisocitrate dehydratase: acnA.
5. (2S,3R)-3-Hydroxybutane-1,2,3-tricarboxylate <=> Succinate. (2S,3R)-3-Hydroxybutane-1,2,3-tricarboxylate <=> Pyruvate + Succinate (R00409, EC 4.1.3.30). Catalysed by isocitrate/methylisocitrate lyase: aceA.
6. Succinate <=> Fumarate. Reaction R02164 (sdhA, sdhB, sdhC, sdhD, frdA, RIN60_20525, frdC, frdD), as in step 8 of module M00009.
7. Fumarate <=> (S)-Malate. Reaction R01082 (fumD, fumA, fumC), as in step 9 of module M00009.
8. (S)-Malate <=> Oxaloacetate. Reaction R00342 (mdh), as in step 10 of module M00009. Alternatively: Reaction R00361 (mqo), as in step 10 of module M00009.

UDP-MurNAc biosynthesis, Fru-6P => UDP-MurNAc (module M00995, partly present)
1. D-Fructose 6-phosphate <=> D-Glucosamine 6-phosphate. L-Glutamine + D-Fructose 6-phosphate <=> L-Glutamate + D-Glucosamine 6-phosphate (R00768, EC 2.6.1.16). Catalysed by glutamine---fructose-6-phosphate transaminase (isomerizing): glmS (RIN60_22710).
2. D-Glucosamine 6-phosphate <=> alpha-D-Glucosamine 1-phosphate. alpha-D-Glucosamine 1-phosphate <=> D-Glucosamine 6-phosphate (R02060, EC 5.4.2.10). Catalysed by phosphoglucosamine mutase: glmM (RIN60_02725).
3. alpha-D-Glucosamine 1-phosphate <=> N-Acetyl-alpha-D-glucosamine 1-phosphate. Reaction R05332. No gene is listed for this step.
4. N-Acetyl-alpha-D-glucosamine 1-phosphate <=> UDP-N-acetyl-alpha-D-glucosamine. Reaction R00416. No gene is listed for this step.
5. UDP-N-acetyl-alpha-D-glucosamine <=> UDP-N-acetyl-3-(1-carboxyvinyl)-D-glucosamine. Phosphoenolpyruvate + UDP-N-acetyl-alpha-D-glucosamine <=> UDP-N-acetyl-3-(1-carboxyvinyl)-D-glucosamine + Orthophosphate (R00660, EC 2.5.1.7). Catalysed by UDP-N-acetylglucosamine 1-carboxyvinyltransferase: murA (RIN60_02660).
6. UDP-N-acetyl-3-(1-carboxyvinyl)-D-glucosamine <=> UDP-N-acetylmuramate. UDP-N-acetylmuramate + NAD+ <=> UDP-N-acetyl-3-(1-carboxyvinyl)-D-glucosamine + NADH + H+ (R03191, EC 1.3.1.98). Catalysed by UDP-N-acetylmuramate dehydrogenase: murB (RIN60_21520). Alternatively: UDP-N-acetylmuramate + NADP+ <=> UDP-N-acetyl-3-(1-carboxyvinyl)-D-glucosamine + NADPH + H+ (R03192, EC 1.3.1.98). Catalysed by UDP-N-acetylmuramate dehydrogenase: murB.

Lysine degradation, bacteria, L-lysine => succinate (module M00956, partly present)
1. L-Lysine <=> Cadaverine. L-Lysine <=> Cadaverine + CO2 (R00462, EC 4.1.1.18). Catalysed by lysine decarboxylase: ldcC (RIN60_18495).
2. Cadaverine <=> 5-Aminopentanal. Cadaverine + 2-Oxoglutarate <=> 5-Aminopentanal + L-Glutamate (R12214, EC 2.6.1.82). Catalysed by putrescine aminotransferase: ygjG (RIN60_03200).
